1262930.0 (lanl/friendlyNets): Pantothenate and CoA biosynthesis
Organism: Prevotella sp. CAG:5226
14 reactions and 7 genes.
The model file names no subsystems; reactions are grouped by the subsystem or pathway that their identifiers have in BiGG, VMH, KEGG or MetaCyc, so a group may be only a fragment of its pathway.

reaction | equation | compartment | EC | gene rule | PMID
rxn00898_c0: 2,3-Dihydroxy-3-methylbutanoate hydro-lyase | 2,3-Dihydroxy-isovalerate → 3-Methyl-2-oxobutanoate + H2O | cytosol | 4.2.1.9 | CDA45581.1 | -
rxn00912_c0: 5,10-Methylenetetrahydrofolate:3-methyl-2-oxobutanoate hydroxymethyltransferase | H2O + 3-Methyl-2-oxobutanoate + 5-10-Methylenetetrahydrofolate ⇌ Tetrahydrofolate + 2-Dehydropantoate | cytosol | 2.1.2.11 | CDA44535.1 | -
rxn01790_c0: (R)-Pantoate:NADP+ 2-oxidoreductase | Pantoate + NADP ⇌ 2-Dehydropantoate + NADPH + H+ | cytosol | 1.1.1.169 | CDA45998.1 | -
rxn12510_c0: ATP:pantothenate 4'-phosphotransferase | PAN + ATP → ADP + H+ + 4-phosphopantothenate | cytosol | 2.7.1.33 | CDA43946.1 | -
rxn09177_c0: (R)-4'-Phosphopantothenate:L-cysteine ligase | CTP + L-Cysteine + 4-phosphopantothenate → (R)-4'-Phosphopantothenoyl-L-cysteine + PPi + CMP + 2 H+ | cytosol | 6.3.2.5 | CDA43114.1 | -
rxn02341_c0: N-[(R)-4'-Phosphopantothenoyl]-L-cysteine carboxy-lyase | H+ + (R)-4'-Phosphopantothenoyl-L-cysteine → CO2 + Phosphopantetheine | cytosol | 4.1.1.36 | CDA43114.1 | -
rxn02175_c0: ATP:pantetheine-4'-phosphate adenylyltransferase | Phosphopantetheine + ATP → PPi + Dephospho-CoA | cytosol | 2.7.7.3 | CDA42032.1 | -
rxn00100_c0: ATP:dephospho-CoA 3'-phosphotransferase | Dephospho-CoA + ATP → ADP + CoA + H+ | cytosol | 2.7.1.24 | CDA44140.1 | -
rxn12512_c0: (R)-4'-Phosphopantothenate:L-cysteine ligase | ATP + L-Cysteine + 4-phosphopantothenate → PPi + AMP + 2 H+ + (R)-4'-Phosphopantothenoyl-L-cysteine | cytosol | 6.3.2.5, 6.3.2.51 | CDA43114.1 | -
rxn03047_c0: ATP:pantothenate 4'-phosphotransferase | N-Pantothenoylcysteine + ATP → ADP + H+ + (R)-4'-Phosphopantothenoyl-L-cysteine | cytosol | 2.7.1.33 | CDA43946.1 | -
rxn02128_c0: ATP:pantothenate 4'-phosphotransferase | Pantetheine + ATP → ADP + H+ + Phosphopantetheine | cytosol | 2.7.1.33, 2.7.1.34 | CDA43946.1 | -
rxn06023_c0: CoA:apo-[acyl-carrier-protein] pantetheinephosphotransferase | CoA + apo-ACP → Adenosine 3-5-bisphosphate + ACP | cytosol | 2.7.8.-, 2.7.8.7 | - | -
rxn16217_c0: ATP:(R)-pantoate 4-phosphotransferase | ATP + Pantoate → ADP + H+ + (2R)-2-hydroxy-3,3-dimethyl-4-(phosphonatooxy)butanoate | cytosol | 2.7.1.169 | - | -
rxn16218_c0: (R)-4-phosphopantoate:beta-alanine ligase (AMP-forming) | (2R)-2-hydroxy-3,3-dimethyl-4-(phosphonatooxy)butanoate + ATP + beta-Alanine → PPi + AMP + 2 H+ + 4-phosphopantothenate | cytosol | 6.3.2.36 | - | -